One subsystem of 2807624.3 (emmamglass/PATHGENN), a genome-scale metabolic model of Staphylococcus sp. SM9054: 16 reactions and 20 genes.
The model file names no subsystems; reactions are grouped by the subsystem or pathway that their identifiers have in BiGG, VMH, KEGG or MetaCyc, so a group may be only a fragment of its pathway.
Identifiers like sam:MW0204 are KEGG genes, often of other species, which seem to stand in for this genome's matching genes.

reaction | equation | compartment | EC | gene rule | PMID
Glycerophosphodiester phosphodiesterase (Glycerophosphoethanolamine) | Glycerophosphoethanolamine + H2O => Glycerol-3-phosphate + Aminoethanol + H+ | cytosol | 3.1.4.2, 3.1.4.46 | sam:MW0204 or sau:SA0820 or saun:SAKOR_01042 or bcf:bcf_13095 or sam:MW1663 | -
Phosphatidylglycerol cholinephosphohydrolase | Phosphatidylglycerol + H2O <=> H+ + Glycerol-3-phosphate + 1,2-Diacyl-sn-glycerol | cytosol | 3.1.4.3 | sam:MW1940 or suf:SARLGA251_18220 | -
1.1.1.8-RXN | NAD + Glycerol-3-phosphate <=> NADH + H+ + Glycerone-phosphate | cytosol | 1.1.1.8, 1.1.1.94 | sux:SAEMRSA15_13340 | -
Glycerol-3-Phosphate Dehydrogenase (Nad(P)+)-(Nadp) | NADP + Glycerol-3-phosphate <=> NADPH + H+ + Glycerone-phosphate | cytosol | 1.1.1.94 | sux:SAEMRSA15_13340 | -
RXN-6841 | FAD + Glycerol-3-phosphate <=> Glycerone-phosphate + FADH2 | cytosol | 1.1.5.3, 1.1.99.5 | sau:SA1142 | -
CDPdiacylglycerol:sn-glycerol-3-phosphate 3-phosphatidyltransferase | CDP-diacylglycerol + Glycerol-3-phosphate <=> CMP + H+ + Phosphatidylglycerophosphate | cytosol | 2.7.8.5 | sau:SA1126 | -
Phosphatidylglycerophosphate phosphohydrolase | Phosphatidylglycerophosphate + H2O <=> Phosphate + Phosphatidylglycerol | cytosol | 3.1.3.27 | pit:PIN17_A0288 | -
cardiolipin synthase | 2 Phosphatidylglycerol <=> Cardiolipin + Glycerol | cytosol | 2.7.8.- | sau:SA1891 or saun:SAKOR_01253 | -
Geranylgeranyl Diphosphate:Sn-Glyceryl Phosphate Geranylgeranyltransferase | Glycerol-3-phosphate + Geranylgeranyl diphosphate => sn-3-O-(Geranylgeranyl)glycerol 1-phosphate + PPi + H+ | cytosol | 2.5.1.41 | mez:Mtc_2486 | -
CTP:sn-glycerol-3-phosphate cytidylyltransferase | CTP + Glycerol-3-phosphate <=> CDPglycerol + PPi | cytosol | 2.7.7.39 | sau:SA0597 | -
Phosphatidylethanolamine Ethanolaminephosphohydrolase | Phosphatidylethanolamine + H2O <=> Phosphoethanolamine + H+ + 1,2-Diacyl-sn-glycerol | cytosol | 3.1.4.3 | sam:MW1940 or suf:SARLGA251_18220 | -
Phosphatidylethanolamine phosphatidohydrolase | H2O + Phosphatidylethanolamine <=> H+ + Aminoethanol + 1,2-diacyl-sn-glycerol 3-phosphate | cytosol | 3.1.4.4 | tbd:Tbd_1474 | -
Phosphatidylcholine phosphatidohydrolase | Lecithin + H2O <=> H+ + Choline + 1,2-diacyl-sn-glycerol 3-phosphate | cytosol | 3.1.4.4 | tbd:Tbd_1474 | -
CTP:phosphatidate cytidyltransferase | CTP + 1,2-diacyl-sn-glycerol 3-phosphate <=> PPi + CDP-diacylglycerol | cytosol | 2.7.7.41 | sau:SA1104 | -
Sn-Glycero-3-Phosphocholine Glycerophosphohydrolase | Glycerophosphocholine + H2O => Choline + H+ + Glycerol-3-phosphate | cytosol | 3.1.4.2, 3.1.4.46 | sam:MW0204 or sau:SA0820 or saun:SAKOR_01042 or bcf:bcf_13095 or sam:MW1663 | -
Phsophatidyl-L-serine carboxy-lyase | ps_BS + H+ <=> CO2 + Phosphatidylethanolamine | cytosol | 4.1.1.65 | laj:A0128_11655 or tth:TT_C0815 or lbl:LBL_1850 | -

Genes: sam:MW0204, sau:SA0820, saun:SAKOR_01042, bcf:bcf_13095, sam:MW1663, sam:MW1940, suf:SARLGA251_18220, tbd:Tbd_1474, laj:A0128_11655, tth:TT_C0815, lbl:LBL_1850, sux:SAEMRSA15_13340, pit:PIN17_A0288, sau:SA1126, sau:SA1891, saun:SAKOR_01253, mez:Mtc_2486, sau:SA0597, sau:SA1104, sau:SA1142

Subsystem: Glycerophospholipid metabolism